coculture (iGEM-IISERP/Dry-Lab-2021), a genome-scale metabolic model of Escherichia coli str. K-12 substr. MG1655: subsystems with one or two reactions

tRNA Charging
- ATP + L-Glutamate + TRNA (Glu) → L-Glutamyl-tRNA(Glu) + Diphosphate + AMP in the cytosol. Glutamyl-tRNA synthetase, encoded by gltX.